Pentose and glucuronate interconversions in Escherichia coli KTE135
Subsystem of AGORA2 Escherichia coli KTE135, a genome-scale metabolic model of Escherichia coli KTE135, version 2.01. It holds 30 reactions and 48 genes.

- 2-Dehydro-3-deoxy-L-pentonate <=> glycolaldehyde + Pyruvate in the cytosol. 2-dehydro-3-deoxy-D-pentonate aldolase, encoded by WP_001198699.1.
- 2-Dehydro-3-deoxy-D-fuconate <=> (R)-lactaldehyde + Pyruvate in the cytosol. 2-Dehydro-3-deoxy-D-fuconate glycolaldehyde, encoded by WP_001198699.1.
- H+ + (R)-lactaldehyde + NADH <=> (R)-propane-1,2-diol + NAD+ in the cytosol. lacaldehyde reductase (R-propane-1,2-diol forming) (EC 1.1.1.77), encoded by A1YM_RS20875 or WP_000013588.1.
- D-ribulose 5-phosphate(2-) <=> D-Arabinose 5-phosphate in the cytosol. arabinose-5-phosphate isomerase (EC 5.3.1.13), encoded by A1YM_RS18795 or A1YM_RS20645.
- D-Arabinose + ATP <=> ADP + D-Arabinose 5-phosphate + H+ in the cytosol. ATP:D-arabinose 5-phosphotransferase, encoded by A1YM_RS16410.
- D-Altronate => 2-Dehydro-3-deoxy-D-gluconate + H2O in the cytosol. altronate hydrolase (EC 4.2.1.7), encoded by A1YM_RS19330 or WP_001199376.1.
- 2-Dehydro-3-deoxy-D-gluconate + ATP => 2-Dehydro-3-deoxy-D-gluconate 6-phosphate + ADP + H+ in the cytosol. 2-dehydro-3-deoxygluconokinase (EC 2.7.1.178, 2.7.1.45), encoded by A1YM_RS17260.
- 2-Dehydro-3-deoxy-D-gluconate + NAD+ <=> 2,5-Diketo-3-deoxy-D-gluconate + H+ + NADH in the cytosol. 2-deoxy-D-gluconate 3-dehydrogenase, encoded by WP_000603508.1 or A1YM_RS20650.
- L-arabinose <=> L-Ribulose in the cytosol. L-arabinose isomerase (EC 5.3.1.4), encoded by (A1YM_RS12750 or WP_000151734.1) or (A1YM_RS05275 or WP_001170701.1 or A1YM_RS03000).
- ATP + D-glucuronate <=> 1-Phospho-alpha-D-glucuronate + ADP in the cytosol. ATP:D-glucuronate 1-phosphotransferase, encoded by A1YM_RS20860 or WP_000551481.1.
- 2-Deoxy-D-gluconate + NAD+ <=> 3-Dehydro-2-deoxy-D-gluconate + H+ + NADH in the cytosol. 2-deoxy-D-gluconate 3-dehydrogenase, encoded by WP_000603508.1 or A1YM_RS20650.
- D-ribose <=> D-ribulose in the cytosol. D ribose aldose ketose isomerase, encoded by A1YM_RS06970.
- L-Galactono-1,4-lactone + O2 <=> L-ascorbate + Hydrogen peroxide + H+ in the cytosol. L-Galactono-1,4-lactone:oxygen 3-oxidoreductase, encoded by WP_000853959.1.
- gamma-D-Galactonolactone + H2O <=> D-Galactonate + H+ in the cytosol. D-Galactono-1,4-lactone hydroxyacylhydrolase, encoded by WP_000635545.1.
- ATP + D-Galacturonate <=> ADP + D-Galacturonate 1-phosphate in the cytosol. ATP:D-galacturonate 1-phosphotransferase, encoded by WP_001295424.1.
- D-glucuronate <=> D-Fructuronate in the cytosol. glucuronate isomerase (D-glucuronate) (EC 5.3.1.12), encoded by WP_000187441.1 or A1YM_RS19325.
- D-Mannonate + NAD+ <=> D-Fructuronate + H+ + NADH in the cytosol. Mannonate oxidoreductase (EC 1.1.1.57), encoded by (WP_000527797.1 or A1YM_RS13445 or WP_000848211.1 or A1YM_RS05695) or WP_001597602.1.
- D-Galacturonate <=> D-Tagaturonate in the cytosol. glucuronate isomerase (D-galacturonate) (EC 5.3.1.12), encoded by A1YM_RS19325 or WP_000187441.1.
- D-Altronate + NAD+ <=> H+ + NADH + D-Tagaturonate in the cytosol. tagaturonate reductase (EC 1.1.1.58), encoded by A1YM_RS05840 or WP_000854624.1.
- 3-keto-L-gulonate-6-phosphate + H+ => CO2 + L-Xylulose 5-phosphate in the cytosol. 3-keto-L-gulonate 6-phosphate decarboxylase (EC 4.1.1.85), encoded by A1YM_RS13900.
- L-Ribulose 5-phosphate <=> L-Xylulose 5-phosphate in the cytosol. L-ribulose-5-phosphate 3-epimerase (EC 5.1.3.22, 5.-.-.-), encoded by 1182718.3.787_38.peg.
- D-Mannonate => 2-Dehydro-3-deoxy-D-gluconate + H2O in the cytosol. D-mannonate hydrolyase (EC 4.2.1.8), encoded by WP_000438591.1 or A1YM_RS13450.
- ATP + D-ribulose 5-phosphate(2-) <=> ADP + H+ + D-Ribulose 1,5-bisphosphate in the cytosol. ATP:D-ribulose-5-phosphate 1-phosphotransferase (EC 2.7.1.19), encoded by WP_001275838.1 or A1YM_RS13095.
- L-Ribulose 5-phosphate <=> D-xylulose 5-phosphate(2-) in the cytosol. L-ribulose-phosphate 4-epimerase (EC 5.1.3.4), encoded by A1YM_RS12755 or WP_000888668.1.
- ATP + L-xylulose <=> ADP + H+ + L-Xylulose 1-phosphate in the cytosol. Rhamnulokinase (EC 2.7.1.5), encoded by WP_001597557.1 or A1YM_RS15355.
- UDPglucose <=> H2O + UDP-4-dehydro-6-deoxy-D-glucose in the cytosol. UDP-glucose 4,6-hydro-lyase (UDP-4-dehydro-6-deoxy-D-glucose-forming), encoded by A1YM_RS13450 or WP_000438591.1.
- H2O + 2 NAD+ + UDPglucose <=> 3 H+ + 2 NADH + UDP-D-glucuronate in the cytosol. UDPglucoseNAD+ oxidoreductase (EC 1.1.1.22), encoded by A1YM_RS03075 or WP_000704798.1.
- aldehydo-D-xylose <=> D-xylulose in the cytosol. xylose isomerase (EC 5.3.1.5), encoded by (A1YM_RS17065 or WP_001149592.1) or (A1YM_RS14735 or WP_000789987.1).
- 3-dehydro-L-gulonate + NADP+ <=> (4R,5S)-4,5,6-trihydroxy-2,3-dioxohexanoate + H+ + NADPH in the cytosol. 3-Dehydro-L-gulonate:NAD+ 2-oxidoreductase (EC 1.1.1.130), encoded by A1YM_RS17015 or A1YM_RS17015.
- (4R,5S)-4,5,6-trihydroxy-2,3-dioxohexanoate + H+ + NADH => 3-dehydro-L-gulonate + NAD+ in the cytosol. 2,3 dioxo-L-gulonate reductase (EC 1.1.1.-), encoded by A1YM_RS17015 or A1YM_RS17015.

Genes: WP_001198699.1, A1YM_RS17015, A1YM_RS18795, A1YM_RS20645, A1YM_RS19330, WP_001199376.1, A1YM_RS16410, A1YM_RS12750, WP_000151734.1, A1YM_RS05275, WP_001170701.1, A1YM_RS03000, A1YM_RS17260, WP_000603508.1, A1YM_RS20650, A1YM_RS20860, WP_000551481.1, A1YM_RS06970, WP_000853959.1, WP_000635545.1, WP_001295424.1, WP_000187441.1, A1YM_RS19325, A1YM_RS13900, A1YM_RS20875, WP_000013588.1, WP_000527797.1, A1YM_RS13445, WP_000848211.1, A1YM_RS05695, WP_001597602.1, WP_000438591.1, A1YM_RS13450, WP_001275838.1, A1YM_RS13095, 1182718.3.787_38.peg, A1YM_RS12755, WP_000888668.1, WP_001597557.1, A1YM_RS15355, A1YM_RS05840, WP_000854624.1, A1YM_RS03075, WP_000704798.1, A1YM_RS17065, WP_001149592.1, A1YM_RS14735, WP_000789987.1